Pathway: Metabolic pathways - Enterobacter cloacae ECNIH2 (part 2 of 10)
KEGG pathway ecle01100
Organism: Enterobacter cloacae ECNIH2 (Prokaryotes > Bacteria > Enterobacteria > Enterobacter)
The steps and any description are KEGG's general ones. This genome's genes are matched to them by orthology.

De novo purine biosynthesis, PRPP + glutamine => IMP (module M00048, complete in this genome)
Step 6: Aminoimidazole ribotide <=> 5-Carboxyamino-1-(5-phospho-D-ribosyl)imidazole. ATP + Aminoimidazole ribotide + HCO3- <=> ADP + Orthophosphate + 5-Carboxyamino-1-(5-phospho-D-ribosyl)imidazole (R07404, EC 6.3.4.18). Catalysed by 5-(carboxyamino)imidazole ribonucleotide synthase: ECNIH2_06265.
Step 7: 5-Carboxyamino-1-(5-phospho-D-ribosyl)imidazole <=> 1-(5-Phospho-D-ribosyl)-5-amino-4-imidazolecarboxylate (R07405, EC 5.4.99.18). Catalysed by 5-(carboxyamino)imidazole ribonucleotide mutase: purE (ECNIH2_06270).
Step 8: 1-(5-Phospho-D-ribosyl)-5-amino-4-imidazolecarboxylate <=> 1-(5'-Phosphoribosyl)-5-amino-4-(N-succinocarboxamide)-imidazole. ATP + 1-(5-Phospho-D-ribosyl)-5-amino-4-imidazolecarboxylate + L-Aspartate <=> ADP + Orthophosphate + 1-(5'-Phosphoribosyl)-5-amino-4-(N-succinocarboxamide)-imidazole (R04591, EC 6.3.2.6). Catalysed by phosphoribosylaminoimidazole-succinocarboxamide synthase: ECNIH2_16640.
Step 9: 1-(5'-Phosphoribosyl)-5-amino-4-(N-succinocarboxamide)-imidazole <=> 1-(5'-Phosphoribosyl)-5-amino-4-imidazolecarboxamide. 1-(5'-Phosphoribosyl)-5-amino-4-(N-succinocarboxamide)-imidazole <=> Fumarate + 1-(5'-Phosphoribosyl)-5-amino-4-imidazolecarboxamide (R04559, EC 4.3.2.2). Catalysed by adenylosuccinate lyase: ECNIH2_09390.
Step 10: 1-(5'-Phosphoribosyl)-5-amino-4-imidazolecarboxamide <=> 1-(5'-Phosphoribosyl)-5-formamido-4-imidazolecarboxamide. 10-Formyltetrahydrofolate + 1-(5'-Phosphoribosyl)-5-amino-4-imidazolecarboxamide <=> Tetrahydrofolate + 1-(5'-Phosphoribosyl)-5-formamido-4-imidazolecarboxamide (R04560, EC 2.1.2.3). Catalysed by phosphoribosylaminoimidazolecarboxamide formyltransferase / IMP cyclohydrolase: purH (ECNIH2_01970).
Step 11: 1-(5'-Phosphoribosyl)-5-formamido-4-imidazolecarboxamide <=> IMP. IMP + H2O <=> 1-(5'-Phosphoribosyl)-5-formamido-4-imidazolecarboxamide (R01127, EC 3.5.4.10). Catalysed by phosphoribosylaminoimidazolecarboxamide formyltransferase / IMP cyclohydrolase: purH.

Pentose phosphate pathway (Pentose phosphate cycle) (module M00004, complete in this genome)
Step 1: beta-D-Glucose 6-phosphate <=> D-Glucono-1,5-lactone 6-phosphate. beta-D-Glucose 6-phosphate + NADP+ <=> D-Glucono-1,5-lactone 6-phosphate + NADPH + H+ (R02736, EC 1.1.1.363, 1.1.1.49). Catalysed by glucose-6-phosphate 1-dehydrogenase: ECNIH2_13435. Alternatively: beta-D-Glucose 6-phosphate + NAD+ <=> D-Glucono-1,5-lactone 6-phosphate + NADH + H+ (R10907, EC 1.1.1.363). Catalysed by glucose-6-phosphate 1-dehydrogenase: ECNIH2_13435.
Step 2: D-Glucono-1,5-lactone 6-phosphate <=> 6-Phospho-D-gluconate. D-Glucono-1,5-lactone 6-phosphate + H2O <=> 6-Phospho-D-gluconate (R02035, EC 3.1.1.31). Catalysed by 6-phosphogluconolactonase: ECNIH2_03410, ECNIH2_07505.
Step 3: 6-Phospho-D-gluconate <=> D-Ribulose 5-phosphate. 6-Phospho-D-gluconate + NADP+ <=> D-Ribulose 5-phosphate + CO2 + NADPH + H+ (R01528, EC 1.1.1.44). Catalysed by 6-phosphogluconate dehydrogenase: ECNIH2_15050. Alternatively: 6-Phospho-D-gluconate + NAD+ <=> D-Ribulose 5-phosphate + CO2 + NADH + H+ (R10221, EC 1.1.1.343). Catalysed by 6-phosphogluconate dehydrogenase: ECNIH2_15050.
Step 4: D-Ribulose 5-phosphate <=> D-Xylulose 5-phosphate (R01529, EC 5.1.3.1). Catalysed by ribulose-phosphate 3-epimerase: ECNIH2_21630.
Step 5: From the product of step 3: D-Ribulose 5-phosphate <=> D-Ribose 5-phosphate. D-Ribose 5-phosphate <=> D-Ribulose 5-phosphate (R01056, EC 5.3.1.6). Catalysed by ribose 5-phosphate isomerase A: ECNIH2_18895; ribose 5-phosphate isomerase B: ECNIH2_02685.
Step 6: D-Ribose 5-phosphate + D-Xylulose 5-phosphate <=> Sedoheptulose 7-phosphate + D-Glyceraldehyde 3-phosphate. Sedoheptulose 7-phosphate + D-Glyceraldehyde 3-phosphate <=> D-Ribose 5-phosphate + D-Xylulose 5-phosphate (R01641, EC 2.2.1.1). Catalysed by transketolase: ECNIH2_16065, ECNIH2_16070, ECNIH2_16540, ECNIH2_18940.
Step 7: Sedoheptulose 7-phosphate + D-Glyceraldehyde 3-phosphate <=> D-Erythrose 4-phosphate + D-Fructose 6-phosphate (R08575, EC 2.2.1.2). Catalysed by transaldolase: ECNIH2_04240, ECNIH2_16535.
Step 8: D-Erythrose 4-phosphate + D-Xylulose 5-phosphate <=> D-Fructose 6-phosphate + D-Glyceraldehyde 3-phosphate. D-Fructose 6-phosphate + D-Glyceraldehyde 3-phosphate <=> D-Erythrose 4-phosphate + D-Xylulose 5-phosphate (R01067, EC 2.2.1.1). Catalysed by transketolase: ECNIH2_16065, ECNIH2_16070, ECNIH2_16540, ECNIH2_18940.
Step 9: D-Fructose 6-phosphate <=> alpha-D-Glucose 6-phosphate. alpha-D-Glucose 6-phosphate <=> D-Fructose 6-phosphate (R13199, EC 5.3.1.9). Catalysed by glucose-6-phosphate isomerase: pgi (ECNIH2_02055); glucose-6-phosphate isomerase, archaeal: ECNIH2_04310, ECNIH2_04315.
Step 10: alpha-D-Glucose 6-phosphate <=> beta-D-Glucose 6-phosphate (R02739, EC 5.1.3.15, 5.3.1.9). Catalysed by glucose-6-phosphate 1-epimerase: ECNIH2_09515; glucose-6-phosphate isomerase: pgi; glucose-6-phosphate isomerase, archaeal: ECNIH2_04310, ECNIH2_04315.

Valine/isoleucine biosynthesis, pyruvate => valine / 2-oxobutanoate => isoleucine (module M00019, complete in this genome)
Step 1: Pyruvate <=> (S)-2-Acetolactate. (S)-2-Acetolactate + CO2 <=> 2 Pyruvate (R00226, EC 2.2.1.6). Catalysed by acetolactate synthase I/II/III large subunit: ECNIH2_00635, ECNIH2_04525, ECNIH2_06525, ECNIH2_18955, ECNIH2_22775; acetolactate synthase I/III small subunit: ECNIH2_00640, ilvH (ECNIH2_04530); acetolactate synthase II small subunit: ilvM (ECNIH2_22770).
Step 2: (S)-2-Acetolactate <=> 3-Hydroxy-3-methyl-2-oxobutanoic acid (R05071, EC 1.1.1.86). Catalysed by ketol-acid reductoisomerase: ECNIH2_22745.
Step 3: 3-Hydroxy-3-methyl-2-oxobutanoic acid => (R)-2,3-Dihydroxy-3-methylbutanoate. (R)-2,3-Dihydroxy-3-methylbutanoate + NADP+ <=> 3-Hydroxy-3-methyl-2-oxobutanoic acid + NADPH + H+ (R04440, EC 1.1.1.86). Catalysed by ketol-acid reductoisomerase: ECNIH2_22745.
  Alternative to steps 2-3: (S)-2-Acetolactate => (R)-2,3-Dihydroxy-3-methylbutanoate. (R)-2,3-Dihydroxy-3-methylbutanoate + NADP+ <=> (S)-2-Acetolactate + NADPH + H+ (R04439, EC 1.1.1.86). Catalysed by ketol-acid reductoisomerase: ECNIH2_22745.
Step 4: (R)-2,3-Dihydroxy-3-methylbutanoate <=> 3-Methyl-2-oxobutanoic acid. (R)-2,3-Dihydroxy-3-methylbutanoate <=> 3-Methyl-2-oxobutanoic acid + H2O (R04441, EC 4.2.1.9). Catalysed by dihydroxy-acid dehydratase: ECNIH2_22760.
Step 5: 3-Methyl-2-oxobutanoic acid <=> L-Valine. L-Valine + 2-Oxoglutarate <=> 3-Methyl-2-oxobutanoic acid + L-Glutamate (R01214, EC 2.6.1.42). Catalysed by branched-chain amino acid aminotransferase: ECNIH2_22765.
Step 6: New starting compound: 2-Oxobutanoate <=> (S)-2-Aceto-2-hydroxybutanoate. Pyruvate + 2-Oxobutanoate <=> (S)-2-Aceto-2-hydroxybutanoate + CO2 (R08648, EC 2.2.1.6). Catalysed by acetolactate synthase I/II/III large subunit: ECNIH2_00635, ECNIH2_04525, ECNIH2_06525, ECNIH2_18955, ECNIH2_22775; acetolactate synthase I/III small subunit: ECNIH2_00640, ilvH; acetolactate synthase II small subunit: ilvM.
Step 7: (S)-2-Aceto-2-hydroxybutanoate <=> (R)-3-Hydroxy-3-methyl-2-oxopentanoate (R05069, EC 1.1.1.86). Catalysed by ketol-acid reductoisomerase: ECNIH2_22745.
Step 8: (R)-3-Hydroxy-3-methyl-2-oxopentanoate => (R)-2,3-Dihydroxy-3-methylpentanoate. (R)-2,3-Dihydroxy-3-methylpentanoate + NADP+ <=> (R)-3-Hydroxy-3-methyl-2-oxopentanoate + NADPH + H+ (R05068, EC 1.1.1.86). Catalysed by ketol-acid reductoisomerase: ECNIH2_22745.
Step 9: (R)-2,3-Dihydroxy-3-methylpentanoate <=> (S)-3-Methyl-2-oxopentanoic acid. (R)-2,3-Dihydroxy-3-methylpentanoate <=> (S)-3-Methyl-2-oxopentanoic acid + H2O (R05070, EC 4.2.1.9). Catalysed by dihydroxy-acid dehydratase: ECNIH2_22760.
Step 10: (S)-3-Methyl-2-oxopentanoic acid <=> L-Isoleucine. L-Isoleucine + 2-Oxoglutarate <=> (S)-3-Methyl-2-oxopentanoic acid + L-Glutamate (R02199, EC 2.6.1.42). Catalysed by branched-chain amino acid aminotransferase: ECNIH2_22765.

Methionine salvage pathway (module M00034, complete in this genome)
Step 1: L-Methionine <=> S-Adenosyl-L-methionine. Orthophosphate + Diphosphate + S-Adenosyl-L-methionine <=> ATP + L-Methionine + H2O (R00177, EC 2.5.1.6). Catalysed by S-adenosylmethionine synthetase: ECNIH2_19040.
Step 2: S-Adenosyl-L-methionine <=> S-Adenosylmethioninamine. S-Adenosyl-L-methionine + H+ <=> S-Adenosylmethioninamine + CO2 (R00178, EC 4.1.1.50). Catalysed by S-adenosylmethionine decarboxylase: ECNIH2_04745.
Step 3: S-Adenosylmethioninamine <=> 5'-Methylthioadenosine. S-Adenosylmethioninamine + Putrescine <=> 5'-Methylthioadenosine + Spermidine (R01920, EC 2.5.1.16). Catalysed by spermidine synthase: ECNIH2_04750.
Step 4: 5'-Methylthioadenosine <=> 5-Methylthio-D-ribose. 5'-Methylthioadenosine + H2O <=> Adenine + 5-Methylthio-D-ribose (R01401, EC 3.2.2.9). Catalysed by adenosylhomocysteine nucleosidase: ECNIH2_04955.
Step 5: 5-Methylthio-D-ribose <=> S-Methyl-5-thio-D-ribose 1-phosphate. ATP + 5-Methylthio-D-ribose <=> ADP + S-Methyl-5-thio-D-ribose 1-phosphate (R04143, EC 2.7.1.100). Catalysed by 5-methylthioribose kinase: ECNIH2_06755.
  Alternative to steps 4-5: 5'-Methylthioadenosine <=> S-Methyl-5-thio-D-ribose 1-phosphate. 5'-Methylthioadenosine + Orthophosphate <=> Adenine + S-Methyl-5-thio-D-ribose 1-phosphate (R01402, EC 2.4.2.28). Catalysed by purine-nucleoside/S-methyl-5'-thioadenosine phosphorylase / adenosine deaminase: ECNIH2_17375.
Step 6: S-Methyl-5-thio-D-ribose 1-phosphate <=> S-Methyl-5-thio-D-ribulose 1-phosphate (R04420, EC 5.3.1.23). Catalysed by methylthioribose-1-phosphate isomerase: ECNIH2_06760.
Step 7: S-Methyl-5-thio-D-ribulose 1-phosphate <=> 2,3-Diketo-5-methylthiopentyl-1-phosphate. S-Methyl-5-thio-D-ribulose 1-phosphate <=> 2,3-Diketo-5-methylthiopentyl-1-phosphate + H2O (R07392, EC 4.2.1.109). Catalysed by methylthioribulose-1-phosphate dehydratase: ECNIH2_06795.
Step 8: 2,3-Diketo-5-methylthiopentyl-1-phosphate <=> 2-Hydroxy-3-keto-5-methylthiopentenyl-1-phosphate. Reaction R07393. No gene is listed for this step.
Step 9: 2-Hydroxy-3-keto-5-methylthiopentenyl-1-phosphate <=> 1,2-Dihydroxy-5-(methylthio)pent-1-en-3-one. Reaction R07394. No gene is listed for this step.
  Alternative to steps 8-9: 2,3-Diketo-5-methylthiopentyl-1-phosphate <=> 1,2-Dihydroxy-5-(methylthio)pent-1-en-3-one. 2,3-Diketo-5-methylthiopentyl-1-phosphate + H2O <=> 1,2-Dihydroxy-5-(methylthio)pent-1-en-3-one + Orthophosphate (R07395, EC 3.1.3.77). Catalysed by enolase-phosphatase E1: ECNIH2_06790.
Step 10: 1,2-Dihydroxy-5-(methylthio)pent-1-en-3-one <=> 4-Methylthio-2-oxobutanoic acid. 1,2-Dihydroxy-5-(methylthio)pent-1-en-3-one + Oxygen <=> 4-Methylthio-2-oxobutanoic acid + Formate (R07364, EC 1.13.11.54). Catalysed by 1,2-dihydroxy-3-keto-5-methylthiopentene dioxygenase: ECNIH2_06785.
Step 11: 4-Methylthio-2-oxobutanoic acid <=> L-Methionine. 4-Methylthio-2-oxobutanoic acid + L-Glutamate <=> L-Methionine + 2-Oxoglutarate (R07396, EC 2.6.1.57). Catalysed by aromatic-amino-acid transaminase: ECNIH2_02490.

Heme biosynthesis, plants and bacteria, glutamate => heme (module M00121, complete in this genome)
Step 1: L-Glutamate <=> L-Glutamyl-tRNA(Glu). tRNA(Glu) + L-Glutamate + ATP <=> L-Glutamyl-tRNA(Glu) + Diphosphate + AMP (R05578, EC 6.1.1.17). Catalysed by glutamyl-tRNA synthetase: gltX (ECNIH2_16385).
Step 2: L-Glutamyl-tRNA(Glu) <=> (S)-4-Amino-5-oxopentanoate. L-Glutamyl-tRNA(Glu) + NADPH + H+ <=> (S)-4-Amino-5-oxopentanoate + tRNA(Glu) + NADP+ (R04109, EC 1.2.1.70). Catalysed by glutamyl-tRNA reductase: hemA (ECNIH2_12900).
Step 3: (S)-4-Amino-5-oxopentanoate <=> 5-Aminolevulinate. 5-Aminolevulinate <=> (S)-4-Amino-5-oxopentanoate (R02272, EC 5.4.3.8). Catalysed by glutamate-1-semialdehyde 2,1-aminomutase: ECNIH2_04930.
Step 4: 5-Aminolevulinate <=> Porphobilinogen. 2 5-Aminolevulinate <=> Porphobilinogen + 2 H2O (R00036, EC 4.2.1.24). Catalysed by porphobilinogen synthase: ECNIH2_05515.
Step 5: Porphobilinogen <=> Hydroxymethylbilane. 4 Porphobilinogen + H2O <=> Hydroxymethylbilane + 4 Ammonia (R00084, EC 2.5.1.61). Catalysed by hydroxymethylbilane synthase: hemC (ECNIH2_01540).
Step 6: Hydroxymethylbilane <=> Uroporphyrinogen III. Hydroxymethylbilane <=> Uroporphyrinogen III + H2O (R03165, EC 4.2.1.75). Catalysed by uroporphyrinogen-III synthase: hemD (ECNIH2_01535).
Step 7: Uroporphyrinogen III <=> Coproporphyrinogen III. Uroporphyrinogen III <=> Coproporphyrinogen III + 4 CO2 (R03197, EC 4.1.1.37). Catalysed by uroporphyrinogen decarboxylase: hemE (ECNIH2_01940).
Step 8: Coproporphyrinogen III <=> Protoporphyrinogen IX. Coproporphyrinogen III + Oxygen <=> Protoporphyrinogen IX + 2 CO2 + 2 H2O (R03220, EC 1.3.3.3). Catalysed by coproporphyrinogen III oxidase: ECNIH2_16525. Alternatively: Coproporphyrinogen III + 2 S-Adenosyl-L-methionine <=> Protoporphyrinogen IX + 2 CO2 + 2 L-Methionine + 2 5'-Deoxyadenosine (R06895, EC 1.3.98.3). Catalysed by oxygen-independent coproporphyrinogen III oxidase: ECNIH2_23315.
Step 9: Protoporphyrinogen IX <=> Protoporphyrin. Protoporphyrinogen IX + 3 Quinone <=> Protoporphyrin + 3 Hydroquinone (R09489, EC 1.3.5.3). Catalysed by menaquinone-dependent protoporphyrinogen oxidase: hemG (ECNIH2_22490).
Step 10: Protoporphyrin <=> Heme. Protoporphyrin + Fe2+ <=> Heme + 2 H+ (R00310, EC 4.98.1.1). Catalysed by protoporphyrin/coproporphyrin ferrochelatase: ECNIH2_06160.

Histidine biosynthesis, PRPP => histidine (module M00026, complete in this genome)
Step 1: 5-Phospho-alpha-D-ribose 1-diphosphate <=> 1-(5-Phospho-D-ribosyl)-ATP. 1-(5-Phospho-D-ribosyl)-ATP + Diphosphate <=> ATP + 5-Phospho-alpha-D-ribose 1-diphosphate (R01071, EC 2.4.2.17). Catalysed by ATP phosphoribosyltransferase: hisG (ECNIH2_14985).
Step 2: 1-(5-Phospho-D-ribosyl)-ATP <=> Phosphoribosyl-AMP. 1-(5-Phospho-D-ribosyl)-ATP + H2O <=> Phosphoribosyl-AMP + Diphosphate (R04035, EC 3.6.1.31). Catalysed by phosphoribosyl-AMP cyclohydrolase / phosphoribosyl-ATP pyrophosphohydrolase: ECNIH2_15020.
Step 3: Phosphoribosyl-AMP <=> 5-(5-Phospho-D-ribosylaminoformimino)-1-(5-phosphoribosyl)-imidazole-4-carboxamide. Phosphoribosyl-AMP + H2O <=> 5-(5-Phospho-D-ribosylaminoformimino)-1-(5-phosphoribosyl)-imidazole-4-carboxamide (R04037, EC 3.5.4.19). Catalysed by phosphoribosyl-AMP cyclohydrolase / phosphoribosyl-ATP pyrophosphohydrolase: ECNIH2_15020.
Step 4: 5-(5-Phospho-D-ribosylaminoformimino)-1-(5-phosphoribosyl)-imidazole-4-carboxamide <=> N-(5'-Phospho-D-1'-ribulosylformimino)-5-amino-1-(5''-phospho-D-ribosyl)-4-imidazolecarboxamide (R04640, EC 5.3.1.16). Catalysed by phosphoribosylformimino-5-aminoimidazole carboxamide ribotide isomerase: ECNIH2_15010.
Step 5: N-(5'-Phospho-D-1'-ribulosylformimino)-5-amino-1-(5''-phospho-D-ribosyl)-4-imidazolecarboxamide <=> D-erythro-1-(Imidazol-4-yl)glycerol 3-phosphate. N-(5'-Phospho-D-1'-ribulosylformimino)-5-amino-1-(5''-phospho-D-ribosyl)-4-imidazolecarboxamide + L-Glutamine <=> D-erythro-1-(Imidazol-4-yl)glycerol 3-phosphate + 1-(5'-Phosphoribosyl)-5-amino-4-imidazolecarboxamide + L-Glutamate (R04558, EC 4.3.2.10). Catalysed by imidazole glycerol-phosphate synthase subunit HisF: ECNIH2_15015; imidazole glycerol-phosphate synthase subunit HisH: hisH (ECNIH2_15005).
Step 6: D-erythro-1-(Imidazol-4-yl)glycerol 3-phosphate <=> 3-(Imidazol-4-yl)-2-oxopropyl phosphate. D-erythro-1-(Imidazol-4-yl)glycerol 3-phosphate <=> 3-(Imidazol-4-yl)-2-oxopropyl phosphate + H2O (R03457, EC 4.2.1.19). Catalysed by imidazoleglycerol-phosphate dehydratase / histidinol-phosphatase: ECNIH2_15000.
Step 7: 3-(Imidazol-4-yl)-2-oxopropyl phosphate <=> L-Histidinol phosphate. L-Histidinol phosphate + 2-Oxoglutarate <=> 3-(Imidazol-4-yl)-2-oxopropyl phosphate + L-Glutamate (R03243, EC 2.6.1.9). Catalysed by histidinol-phosphate aminotransferase: ECNIH2_14995.
Step 8: L-Histidinol phosphate <=> L-Histidinol. L-Histidinol phosphate + H2O <=> L-Histidinol + Orthophosphate (R03013, EC 3.1.3.15). Catalysed by imidazoleglycerol-phosphate dehydratase / histidinol-phosphatase: ECNIH2_15000.
Step 9: L-Histidinol <=> L-Histidinal. L-Histidinol + NAD+ <=> L-Histidinal + NADH + H+ (R03012, EC 1.1.1.23). Catalysed by histidinol dehydrogenase: hisD (ECNIH2_14990).
Step 10: L-Histidinal <=> L-Histidine. L-Histidinal + H2O + NAD+ <=> L-Histidine + NADH + H+ (R01163, EC 1.1.1.23). Catalysed by histidinol dehydrogenase: hisD.

KDO2-lipid A biosynthesis, Raetz pathway, LpxL-LpxM type (module M00060, complete in this genome)
Step 1: UDP-N-acetyl-alpha-D-glucosamine <=> UDP-3-O-(3-hydroxytetradecanoyl)-N-acetylglucosamine. (3R)-3-Hydroxytetradecanoyl-[acyl-carrier protein] + UDP-N-acetyl-alpha-D-glucosamine <=> Acyl-carrier protein + UDP-3-O-(3-hydroxytetradecanoyl)-N-acetylglucosamine (R04567, EC 2.3.1.129). Catalysed by UDP-N-acetylglucosamine acyltransferase: ECNIH2_05055.
Step 2: UDP-3-O-(3-hydroxytetradecanoyl)-N-acetylglucosamine <=> UDP-3-O-(3-hydroxytetradecanoyl)-D-glucosamine. UDP-3-O-(3-hydroxytetradecanoyl)-N-acetylglucosamine + H2O <=> UDP-3-O-(3-hydroxytetradecanoyl)-D-glucosamine + Acetate (R04587, EC 3.5.1.108). Catalysed by UDP-3-O-[3-hydroxymyristoyl] N-acetylglucosamine deacetylase: lpxC (ECNIH2_04615).
Step 3: UDP-3-O-(3-hydroxytetradecanoyl)-D-glucosamine <=> UDP-2,3-bis(3-hydroxytetradecanoyl)glucosamine. UDP-3-O-(3-hydroxytetradecanoyl)-D-glucosamine + (3R)-3-Hydroxytetradecanoyl-[acyl-carrier protein] <=> UDP-2,3-bis(3-hydroxytetradecanoyl)glucosamine + Acyl-carrier protein (R04550, EC 2.3.1.191). Catalysed by UDP-3-O-[3-hydroxymyristoyl] glucosamine N-acyltransferase: lpxD (ECNIH2_05045).
Step 4: UDP-2,3-bis(3-hydroxytetradecanoyl)glucosamine <=> Lipid X. UDP-2,3-bis(3-hydroxytetradecanoyl)glucosamine + H2O <=> UMP + Lipid X (R04549, EC 3.6.1.54). Catalysed by UDP-2,3-diacylglucosamine hydrolase: ECNIH2_06275.
Step 5: UDP-2,3-bis(3-hydroxytetradecanoyl)glucosamine + Lipid X <=> Lipid A disaccharide. UDP-2,3-bis(3-hydroxytetradecanoyl)glucosamine + Lipid X <=> UDP + Lipid A disaccharide (R04606, EC 2.4.1.182). Catalysed by lipid-A-disaccharide synthase: lpxB (ECNIH2_05060).
Step 6: Lipid A disaccharide <=> 2,3,2'3'-Tetrakis(3-hydroxytetradecanoyl)-D-glucosaminyl-1,6-beta-D-glucosamine 1,4'-bisphosphate. ATP + Lipid A disaccharide <=> ADP + 2,3,2'3'-Tetrakis(3-hydroxytetradecanoyl)-D-glucosaminyl-1,6-beta-D-glucosamine 1,4'-bisphosphate (R04657, EC 2.7.1.130). Catalysed by tetraacyldisaccharide 4'-kinase: lpxK (ECNIH2_08445).
Step 7: 2,3,2'3'-Tetrakis(3-hydroxytetradecanoyl)-D-glucosaminyl-1,6-beta-D-glucosamine 1,4'-bisphosphate <=> 3-Deoxy-D-manno-octulosonyl-lipid IV(A). 2,3,2'3'-Tetrakis(3-hydroxytetradecanoyl)-D-glucosaminyl-1,6-beta-D-glucosamine 1,4'-bisphosphate + CMP-3-deoxy-D-manno-octulosonate <=> 3-Deoxy-D-manno-octulosonyl-lipid IV(A) + CMP (R04658, EC 2.4.99.12). Catalysed by 3-deoxy-D-manno-octulosonic-acid transferase: ECNIH2_01295.
Step 8: 3-Deoxy-D-manno-octulosonyl-lipid IV(A) <=> KDO2-lipid IVA. 3-Deoxy-D-manno-octulosonyl-lipid IV(A) + CMP-3-deoxy-D-manno-octulosonate <=> KDO2-lipid IVA + CMP (R05074, EC 2.4.99.13). Catalysed by 3-deoxy-D-manno-octulosonic-acid transferase: ECNIH2_01295.
Step 9: KDO2-lipid IVA <=> Lauroyl-KDO2-lipid IV(A). Dodecanoyl-[acyl-carrier protein] + KDO2-lipid IVA <=> Lauroyl-KDO2-lipid IV(A) + Acyl-carrier protein (R05146, EC 2.3.1.241). Catalysed by Kdo2-lipid IVA lauroyltransferase/acyltransferase: ECNIH2_09000, ECNIH2_11955.
Step 10: Lauroyl-KDO2-lipid IV(A) <=> KDO2-lipid A. Tetradecanoyl-[acp] + Lauroyl-KDO2-lipid IV(A) <=> KDO2-lipid A + Acyl-carrier protein (R05075, EC 2.3.1.243). Catalysed by lauroyl-Kdo2-lipid IVA myristoyltransferase: ECNIH2_13450.

Glycolysis (Embden-Meyerhof pathway), glucose => pyruvate (module M00001, complete in this genome)
Step 1: alpha-D-Glucose <=> alpha-D-Glucose 6-phosphate. ATP + alpha-D-Glucose <=> ADP + alpha-D-Glucose 6-phosphate (R01786, EC 2.7.1.2). Catalysed by glucokinase: glk (ECNIH2_16325).
Step 2: alpha-D-Glucose 6-phosphate <=> D-Fructose 6-phosphate. Reaction R13199 (pgi, ECNIH2_04310, ECNIH2_04315), as in step 9 of module M00004.
Step 3: D-Fructose 6-phosphate <=> D-Fructose 1,6-bisphosphate. ATP + D-Fructose 6-phosphate <=> ADP + D-Fructose 1,6-bisphosphate (R00756, EC 2.7.1.11). Catalysed by 6-phosphofructokinase 1: ECNIH2_23030; 6-phosphofructokinase 2: ECNIH2_09750.
Step 4: D-Fructose 1,6-bisphosphate <=> Glycerone phosphate + D-Glyceraldehyde 3-phosphate (R01068, EC 4.1.2.13). Catalysed by fructose-bisphosphate aldolase, class II: ECNIH2_02625, ECNIH2_18925; fructose-bisphosphate aldolase, class I: ECNIH2_15355.
Step 5: Glycerone phosphate <=> D-Glyceraldehyde 3-phosphate. D-Glyceraldehyde 3-phosphate <=> Glycerone phosphate (R01015, EC 5.3.1.1). Catalysed by triosephosphate isomerase (TIM): ECNIH2_23010.
Step 6: D-Glyceraldehyde 3-phosphate <=> 3-Phospho-D-glyceroyl phosphate. D-Glyceraldehyde 3-phosphate + Orthophosphate + NAD+ <=> 3-Phospho-D-glyceroyl phosphate + NADH + H+ (R01061, EC 1.2.1.12). Catalysed by glyceraldehyde 3-phosphate dehydrogenase (phosphorylating): ECNIH2_09520, ECNIH2_13100.
Step 7: 3-Phospho-D-glyceroyl phosphate <=> 3-Phospho-D-glycerate. ATP + 3-Phospho-D-glycerate <=> ADP + 3-Phospho-D-glyceroyl phosphate (R01512, EC 2.7.2.3). Catalysed by phosphoglycerate kinase: ECNIH2_18930.
Step 8: 3-Phospho-D-glycerate <=> 2-Phospho-D-glycerate. 2-Phospho-D-glycerate <=> 3-Phospho-D-glycerate (R01518, EC 5.4.2.11, 5.4.2.12). Catalysed by 2,3-bisphosphoglycerate-dependent phosphoglycerate mutase: gpmA (ECNIH2_07445); 2,3-bisphosphoglycerate-independent phosphoglycerate mutase: ECNIH2_01385; 2,3-bisphosphoglycerate-dependent phosphoglycerate mutase: ECNIH2_04185.
Step 9: 2-Phospho-D-glycerate <=> Phosphoenolpyruvate. 2-Phospho-D-glycerate <=> Phosphoenolpyruvate + H2O (R00658, EC 4.2.1.11). Catalysed by enolase 1/2/3: eno (ECNIH2_18255).
Step 10: Phosphoenolpyruvate <=> Pyruvate. ATP + Pyruvate <=> ADP + Phosphoenolpyruvate (R00200, EC 2.7.1.40). Catalysed by pyruvate kinase: ECNIH2_10020, ECNIH2_13445.

Lysine biosynthesis, succinyl-DAP pathway, aspartate => lysine (module M00016, complete in this genome)
Step 1: L-Aspartate <=> 4-Phospho-L-aspartate. ATP + L-Aspartate <=> ADP + 4-Phospho-L-aspartate (R00480, EC 2.7.2.4). Catalysed by aspartate kinase: ECNIH2_02050; bifunctional aspartokinase / homoserine dehydrogenase 1: thrA (ECNIH2_04210); bifunctional aspartokinase / homoserine dehydrogenase 2: metL (ECNIH2_22910).
Step 2: 4-Phospho-L-aspartate <=> L-Aspartate 4-semialdehyde. L-Aspartate 4-semialdehyde + Orthophosphate + NADP+ <=> 4-Phospho-L-aspartate + NADPH + H+ (R02291, EC 1.2.1.11). Catalysed by aspartate-semialdehyde dehydrogenase: ECNIH2_21835.
Step 3: L-Aspartate 4-semialdehyde <=> (2S,4S)-4-Hydroxy-2,3,4,5-tetrahydrodipicolinate. L-Aspartate 4-semialdehyde + Pyruvate <=> (2S,4S)-4-Hydroxy-2,3,4,5-tetrahydrodipicolinate + H2O (R10147, EC 4.3.3.7). Catalysed by 4-hydroxy-tetrahydrodipicolinate synthase: ECNIH2_16650.
Step 4: (2S,4S)-4-Hydroxy-2,3,4,5-tetrahydrodipicolinate <=> 2,3,4,5-Tetrahydrodipicolinate. 2,3,4,5-Tetrahydrodipicolinate + NAD+ + H2O <=> (2S,4S)-4-Hydroxy-2,3,4,5-tetrahydrodipicolinate + NADH + H+ (R04198, EC 1.17.1.8). Catalysed by 4-hydroxy-tetrahydrodipicolinate reductase: ECNIH2_04350. Alternatively: 2,3,4,5-Tetrahydrodipicolinate + NADP+ + H2O <=> (2S,4S)-4-Hydroxy-2,3,4,5-tetrahydrodipicolinate + NADPH + H+ (R04199, EC 1.17.1.8). Catalysed by 4-hydroxy-tetrahydrodipicolinate reductase: ECNIH2_04350.
Step 5: 2,3,4,5-Tetrahydrodipicolinate <=> N-Succinyl-2-L-amino-6-oxoheptanedioate. Succinyl-CoA + 2,3,4,5-Tetrahydrodipicolinate + H2O <=> CoA + N-Succinyl-2-L-amino-6-oxoheptanedioate (R04365, EC 2.3.1.117). Catalysed by 2,3,4,5-tetrahydropyridine-2,6-dicarboxylate N-succinyltransferase: dapD (ECNIH2_04980).
Step 6: N-Succinyl-2-L-amino-6-oxoheptanedioate <=> N-Succinyl-LL-2,6-diaminoheptanedioate. N-Succinyl-LL-2,6-diaminoheptanedioate + 2-Oxoglutarate <=> N-Succinyl-2-L-amino-6-oxoheptanedioate + L-Glutamate (R04475, EC 2.6.1.17). Catalysed by acetylornithine/N-succinyldiaminopimelate aminotransferase: argD (ECNIH2_21575).
Step 7: N-Succinyl-LL-2,6-diaminoheptanedioate <=> LL-2,6-Diaminoheptanedioate. N-Succinyl-LL-2,6-diaminoheptanedioate + H2O <=> Succinate + LL-2,6-Diaminoheptanedioate (R02734, EC 3.5.1.18). Catalysed by succinyl-diaminopimelate desuccinylase: ECNIH2_16615.
Step 8: LL-2,6-Diaminoheptanedioate <=> meso-2,6-Diaminoheptanedioate (R02735, EC 5.1.1.7). Catalysed by diaminopimelate epimerase: dapF (ECNIH2_01555).
Step 9: meso-2,6-Diaminoheptanedioate <=> L-Lysine. meso-2,6-Diaminoheptanedioate <=> L-Lysine + CO2 (R00451, EC 4.1.1.20). Catalysed by diaminopimelate decarboxylase: ECNIH2_18535.

Methionine biosynthesis, aspartate => homoserine => methionine (module M00017, complete in this genome)
Step 1: L-Aspartate <=> 4-Phospho-L-aspartate. Reaction R00480 (ECNIH2_02050, thrA, metL), as in step 1 of module M00016.
Step 2: 4-Phospho-L-aspartate <=> L-Aspartate 4-semialdehyde. Reaction R02291 (ECNIH2_21835), as in step 2 of module M00016.
Step 3: L-Aspartate 4-semialdehyde <=> L-Homoserine. L-Homoserine + NAD+ <=> L-Aspartate 4-semialdehyde + NADH + H+ (R01773, EC 1.1.1.3). Catalysed by bifunctional aspartokinase / homoserine dehydrogenase 1: thrA; bifunctional aspartokinase / homoserine dehydrogenase 2: metL. Alternatively: L-Homoserine + NADP+ <=> L-Aspartate 4-semialdehyde + NADPH + H+ (R01775, EC 1.1.1.3). Catalysed by bifunctional aspartokinase / homoserine dehydrogenase 1: thrA; bifunctional aspartokinase / homoserine dehydrogenase 2: metL.
Step 4: L-Homoserine <=> O-Succinyl-L-homoserine. Succinyl-CoA + L-Homoserine <=> CoA + O-Succinyl-L-homoserine (R01777, EC 2.3.1.46). Catalysed by homoserine O-succinyltransferase/O-acetyltransferase: ECNIH2_01990.
Step 5: O-Succinyl-L-homoserine <=> L-Cystathionine. O-Succinyl-L-homoserine + L-Cysteine <=> L-Cystathionine + Succinate (R03260, EC 2.5.1.48). Catalysed by cystathionine gamma-synthase: ECNIH2_22915.
Step 6: From the product of step 3: L-Homoserine <=> O-Phospho-L-homoserine. ATP + L-Homoserine <=> ADP + O-Phospho-L-homoserine (R01771, EC 2.7.1.39). Catalysed by homoserine kinase: ECNIH2_04215.
Step 7: O-Phospho-L-homoserine <=> L-Cystathionine. Reaction R13363. No gene is listed for this step.
Step 8: L-Cystathionine <=> L-Homocysteine. L-Cystathionine + H2O <=> L-Homocysteine + Ammonia + Pyruvate (R01286, EC 4.4.1.13). Catalysed by cysteine-S-conjugate beta-lyase: ECNIH2_19425; cysteine-S-conjugate beta-lyase: ECNIH2_10345, ECNIH2_20515.
Step 9: L-Homocysteine <=> L-Methionine. 5-Methyltetrahydrofolate + L-Homocysteine <=> Tetrahydrofolate + L-Methionine (R00946, EC 2.1.1.13). Catalysed by 5-methyltetrahydrofolate--homocysteine methyltransferase: metH (ECNIH2_02015). Alternatively: 5-Methyltetrahydropteroyltri-L-glutamate + L-Homocysteine <=> Tetrahydropteroyltri-L-glutamate + L-Methionine (R04405, EC 2.1.1.14). Catalysed by 5-methyltetrahydropteroyltriglutamate--homocysteine methyltransferase: ECNIH2_01635, ECNIH2_11050.

Pimeloyl-ACP biosynthesis, BioC-BioH pathway, malonyl-ACP => pimeloyl-ACP (module M00572, complete in this genome)
Step 1: Malonyl-[acyl-carrier protein] <=> Malonyl-[acp] methyl ester. S-Adenosyl-L-methionine + Malonyl-[acyl-carrier protein] <=> S-Adenosyl-L-homocysteine + Malonyl-[acp] methyl ester (R09543, EC 2.1.1.197). Catalysed by malonyl-CoA O-methyltransferase: ECNIH2_07560.
Step 2: Malonyl-[acp] methyl ester <=> 3-Ketoglutaryl-[acp] methyl ester. Malonyl-[acp] methyl ester + Malonyl-[acyl-carrier protein] <=> 3-Ketoglutaryl-[acp] methyl ester + CO2 + Acyl-carrier protein (R10115, EC 2.3.1.179, 2.3.1.41). Catalysed by 3-oxoacyl-[acyl-carrier-protein] synthase I: ECNIH2_16215, ECNIH2_22100; 3-oxoacyl-[acyl-carrier-protein] synthase II: ECNIH2_09205, ECNIH2_22115.
Step 3: 3-Ketoglutaryl-[acp] methyl ester <=> 3-Hydroxyglutaryl-[acp] methyl ester. 3-Ketoglutaryl-[acp] methyl ester + NADPH + H+ <=> 3-Hydroxyglutaryl-[acp] methyl ester + NADP+ (R10116, EC 1.1.1.100). Catalysed by 3-oxoacyl-[acyl-carrier protein] reductase: ECNIH2_06725, fabG.
Step 4: 3-Hydroxyglutaryl-[acp] methyl ester <=> Enoylglutaryl-[acp] methyl ester. 3-Hydroxyglutaryl-[acp] methyl ester <=> Enoylglutaryl-[acp] methyl ester + H2O (R10117, EC 4.2.1.59). Catalysed by 3-hydroxyacyl-[acyl-carrier-protein] dehydratase: ECNIH2_05050.
Step 5: Enoylglutaryl-[acp] methyl ester <=> Glutaryl-[acp] methyl ester. Enoylglutaryl-[acp] methyl ester + NADPH + H+ <=> Glutaryl-[acp] methyl ester + NADP+ (R10118, EC 1.3.1.10). Catalysed by enoyl-[acyl-carrier protein] reductase I: ECNIH2_12385.
